One subsystem of 211110.3 (emmamglass/PATHGENN), a genome-scale metabolic model of Streptococcus agalactiae NEM316: 21 reactions and 6 genes.
The model file names no subsystems; reactions are grouped by the subsystem or pathway that their identifiers have in BiGG, VMH, KEGG or MetaCyc, so a group may be only a fragment of its pathway.
The model names genes by KEGG entries, such as sag:SAG0428. These are probably homologs, not this organism's own genes.

reaction | equation | compartment | EC | gene rule | PMID
Trichloroethanol:NAD+ oxidoreductase | Chloral hydrate + NADH + H+ <=> Trichloroethanol + H2O + NAD | cytosol | 1.1.1.1 | sag:SAG0428 or san:gbs0054 or std:SPPN_10495 | -
glutathione-S-transferase | 2,3-Epoxyaflatoxin B1 + GSH <=> Aflatoxin B1exo-8,9-epoxide-GSH | cytosol | 2.5.1.18 | sas:SAS0873 | -
1,1-Dichloroethylene-Epoxide:Glutathione S-(Chloroepoxyethyl)Transferase [2-(S-Glutathionyl)Acetyl-Chloride-Forming] | 2,2-Dichlorooxirane + GSH <=> 2-(S-Glutathionyl)acetyl chloride + Cl- + H+ | cytosol | 2.5.1.18 | sas:SAS0873 | -
Trichloroethene:Glutathione S-(1,2-Dichlorovinyl)Transferase | TCE + GSH <=> DCVG + H+ + Cl- | cytosol | 2.5.1.18 | sas:SAS0873 | -
2-(S-Glutathionyl)Acetyl-Chloride:Glutathione 2-(S-Glutathionyl)Acetyltransferase | GSH + 2-(S-Glutathionyl)acetyl chloride <=> 2-(S-Glutathionyl)acetyl glutathione + H+ + Cl- | cytosol | 2.5.1.18 | sas:SAS0873 | -
Chloroacetyl-Chloride:Glutathione S-Chloroacetyltransferase | Chloroacetyl chloride + GSH <=> S-(2-Chloroacetyl)glutathione + H+ + Cl- | cytosol | 2.5.1.18 | sas:SAS0873 | -
1-Nitro-5-Hydroxy-6-Glutathionyl-5,6-Dihydronaphthalene Glutathione-Lyase (Epoxide-Forming) | 1-Nitronaphthalene-5,6-oxide + GSH <=> 1-Nitro-5-hydroxy-6-glutathionyl-5,6-dihydronaphthalene | cytosol | 2.5.1.18 | sas:SAS0873 | -
1-Nitro-7-Hydroxy-8-Glutathionyl-7,8-Dihydronaphthalene Glutathione-Lyase (Epoxide-Forming) | 1-Nitronaphthalene-7,8-oxide + GSH <=> 1-Nitro-7-hydroxy-8-glutathionyl-7,8-dihydronaphthalene | cytosol | 2.5.1.18 | sas:SAS0873 | -
2,3-Dihydro-2-S-Glutathionyl-3-Hydroxy Bromobenzene Glutathione-Lyase (Epoxide-Forming) | Bromobenzene-2,3-oxide + GSH <=> 2,3-Dihydro-2-S-glutathionyl-3-hydroxy bromobenzene | cytosol | 2.5.1.18 | sas:SAS0873 | -
7,8-dihydro-7-hydroxy-8-S-glutathionyl-benzo[a]pyrene hydrolase | Benzo[a]pyrene-cis-7,8-dihydrodiol + GSH <=> 7,8-Dihydro-7-hydroxy-8-S-glutathionyl-benzo[a]pyrene + H2O | cytosol | 2.5.1.18 | sas:SAS0873 | -
(1S)-Hydroxy-(2S)-Glutathionyl-1,2-Dihydronaphthalene Glutathione-Lyase (Epoxide-Forming) | (1S,2R)-Naphthalene epoxide + GSH <=> (1S)-Hydroxy-(2S)-glutathionyl-1,2-dihydronaphthalene | cytosol | 2.5.1.18 | sas:SAS0873 | -
S-(2,2-Dichloro-1-Hydroxy)Ethyl-Glutathione 2,2-Dichloroacetaldehyde-Lyase (Glutathione-Forming) | 2,2-Dichloroacetaldehyde + GSH <=> S-(2,2-Dichloro-1-hydroxy)ethyl glutathione | cytosol | 2.5.1.18 | sas:SAS0873 | -
4,5-Dihydro-4-Hydroxy-5-S-Glutathionyl-Benzo[A]Pyrene Glutathione-Lyase (Epoxide-Forming) | Benzo[a]pyrene-4,5-oxide + GSH <=> 4,5-Dihydro-4-hydroxy-5-S-glutathionyl-benzo[a]pyrene | cytosol | 2.5.1.18 | sas:SAS0873 | -
2-Bromoacetaldehyde:Glutathione S-(Formylmethyl)Transferase | 2-Bromoacetaldehyde + GSH <=> HBr + S-(Formylmethyl)glutathione + H+ | cytosol | 2.5.1.18 | sas:SAS0873 | -
1,2-Dibromoethane:Glutathione Ethylenetransferase | 1,2-Dibromoethane + GSH <=> Glutathione episulfonium ion + H+ + 2 HBr | cytosol | 2.5.1.18 | sas:SAS0873 | -
(1R)-Glutathionyl-(2R)-Hydroxy-1,2-Dihydronaphthalene Glutathione-Lyase (Epoxide-Forming) | GSH + (1S,2R)-Naphthalene epoxide <=> (1R)-Glutathionyl-(2R)-hydroxy-1,2-dihydronaphthalene | cytosol | 2.5.1.18 | sas:SAS0873 | -
3,4-Dihydro-3-Hydroxy-4-S-Glutathionyl Bromobenzene Glutathione-Lyase (Epoxide-Forming) | Bromobenzene-3,4-oxide + GSH <=> 3,4-Dihydro-3-hydroxy-4-S-glutathionyl bromobenzene | cytosol | 2.5.1.18 | sas:SAS0873 | -
1-Nitro-5-Glutathionyl-6-Hydroxy-5,6-Dihydronaphthalene Glutathione-Lyase (Epoxide-Forming) | GSH + 1-Nitronaphthalene-5,6-oxide <=> 1-Nitro-5-glutathionyl-6-hydroxy-5,6-dihydronaphthalene | cytosol | 2.5.1.18 | sas:SAS0873 | -
(1R)-Hydroxy-(2R)-Glutathionyl-1,2-Dihydronaphthalene Glutathione-Lyase (Epoxide-Forming) | (1R,2S)-Naphthalene epoxide + GSH <=> (1R)-Hydroxy-(2R)-glutathionyl-1,2-dihydronaphthalene | cytosol | 2.5.1.18 | sas:SAS0873 | -
1-Nitro-7-Glutathionyl-8-Hydroxy-7,8-Dihydronaphthalene Glutathione-Lyase (Epoxide-Forming) | GSH + 1-Nitronaphthalene-7,8-oxide <=> 1-Nitro-7-glutathionyl-8-hydroxy-7,8-dihydronaphthalene | cytosol | 2.5.1.18 | sas:SAS0873 | -
1,2-Dihydronaphthalene-1,2-diol dehydrogenase | 1,2-Dihydronaphthalene-1,2-diol + NADP => 1,2-Naphthalenediol + NADPH + H+ | cytosol | 1.3.1.20 | ppy:PPE_00921 or pta:HPL003_12505 | -

Subsystem: Metabolism of xenobiotics by cytochrome P450